Reactions with no subsystem in an organism or community that the file does not name (part 1 of 2)
Subsystem of gapfilled_cpd00050_c0 (C-CoMP-STC/GEM-mit1002), a genome-scale metabolic model of an organism or community that the file does not name. It holds 317 reactions and 235 genes.

reaction | equation | compartment | EC | gene rule | PMID
rxn05250_c0: FACOAL160(ISO) | ATP + CoA + fa6 => PPi + AMP + fa6coa | cytosol | 6.2.1.3 | 2502 or 3251 or 2279 or 2454 or 744 or 2455 or 781 | -
rxn10210_c0: isohexadecanoyl-glycerol-3-phosphate O-acyltransferase | Glycerol-3-phosphate + fa6coa => CoA + 1-isohexadecanoyl-sn-glycerol 3-phosphate | cytosol | 2.3.1.15 | 3918 | -
rxn05457_c0: [Acyl-carrier-protein] acetyltransferase | CoA + Myristoyl-ACP <=> Myristoyl-CoA + ACP | cytosol | - | 1663 | -
rxn08441_c0: myristoyl-CoA hydrolase | H2O + Myristoyl-CoA => CoA + H+ + Myristic acid | cytosol | 3.1.2.2 | 1938 | -
rxn08839_c0: Lysophospholipase L2 (2-acylglycerophosphoethanolamine, n-C14:0) | H2O + 2-Acyl-sn-glycero-3-phosphoethanolamine tetradecanoyl <=> H+ + Glycerophosphoethanolamine + Myristic acid | cytosol | 3.1.1.5 | 465 or 1262 or 2939 | -
rxn08807_c0: Lysophospholipase L1 (2-acylglycerophosphoethanolamine, n-C16:1) (periplasm) | H2O + 1-Acyl-sn-glycero-3-phosphoethanolamine hexadec-9-enoyl <=> H+ + Glycerophosphoethanolamine + hexadecenoate | cytosol | 3.1.1.5 | 465 or 1262 or 2939 | -
rxn08838_c0: Lysophospholipase L2 (2-acylglycerophosphoethanolamine, n-C12:0) | H2O + 2-Acyl-sn-glycero-3-phosphoethanolamine dodecanoyl <=> H+ + Glycerophosphoethanolamine + ddca | cytosol | 3.1.1.5 | 465 or 1262 or 2939 | -
rxn08809_c0: Lysophospholipase L1 (2-acylglycerophosphoethanolamine, n-C18:1) (periplasm) | H2O + L-2-Lysophosphatidylethanolamine <=> H+ + Glycerophosphoethanolamine + octadecenoate | cytosol | 3.1.1.5 | 465 or 1262 or 2939 | -
rxn08841_c0: Lysophospholipase L2 (2-acylglycerophosphoethanolamine, n-C16:0) | H2O + 2-Acyl-sn-glycero-3-phosphoethanolamine (n-C16:0) <=> H+ + Palmitate + Glycerophosphoethanolamine | cytosol | 3.1.1.5 | 465 or 1262 or 2939 | -
rxn08799_c0: Lysophospholipase L1 (2-acylglycerophosphotidate, n-C16:0) (periplasm) | H2O + 1-hexadecanoyl-sn-glycerol 3-phosphate <=> 2 H+ + Glycerol-3-phosphate + Palmitate | cytosol | 3.1.1.5 | 465 or 1262 or 2939 | -
rxn10262_c0: isopentadecanoyl-CDPdiacylglycerol:sn-glycerol-3-phosphate 3-phosphatidyltransferase | Glycerol-3-phosphate + CDP-1,2-diisopentadecanoylglycerol <=> CMP + Diisopentadecanoylphosphatidylglycerophosphate | cytosol | 2.7.8.5 | 2069 | -
rxn10268_c0: isopentadecanoyl-Phosphatidylglycerophosphate phosphohydrolase | H2O + Diisopentadecanoylphosphatidylglycerophosphate => Phosphate + H+ + Diisopentadecanoylphosphatidylglycerol | cytosol | 3.1.3.27 | 2604 | -
rxn10209_c0: anteisopentadecanoyl-glycerol-3-phosphate O-acyltransferase | Glycerol-3-phosphate + fa4coa => CoA + 1-anteisopentadecanoyl-sn-glycerol 3-phosphate | cytosol | 2.3.1.15 | 3918 | -
rxn10205_c0: isoheptadecanoyl-glycerol-3-phosphate O-acyltransferase | Glycerol-3-phosphate + fa11coa => CoA + 1-isoheptadecanoyl-sn-glycerol 3-phosphate | cytosol | 2.3.1.15 | 3918 | -
rxn08817_c0: Lysophospholipase L2 (2-acylglycerophosphotidate, n-C12:0) | H2O + 2-dodecanoyl-sn-glycerol 3-phosphate <=> 2 H+ + Glycerol-3-phosphate + ddca | cytosol | 3.1.1.5 | 465 or 1262 or 2939 | -
rxn08796_c0: Lysophospholipase L1 (2-acylglycerophosphotidate, n-C12:0) (periplasm) | H2O + 1-dodecanoyl-sn-glycerol 3-phosphate <=> H+ + Glycerol-3-phosphate + ddca | cytosol | 3.1.1.5 | 465 or 1262 or 2939 | -
rxn08823_c0: Lysophospholipase L2 (2-acylglycerophosphotidate, n-C18:1) | H2O + 2-octadec-11-enoyl-sn-glycerol 3-phosphate <=> 2 H+ + Glycerol-3-phosphate + octadecenoate | cytosol | 3.1.1.5 | 465 or 1262 or 2939 | -
rxn08802_c0: Lysophospholipase L1 (2-acylglycerophosphotidate, n-C18:1) (periplasm) | H2O + 1-octadec-11-enoyl-sn-glycerol 3-phosphate <=> 2 H+ + Glycerol-3-phosphate + octadecenoate | cytosol | 3.1.1.5 | 465 or 1262 or 2939 | -
rxn10263_c0: anteisopentadecanoyl-CDPdiacylglycerol:sn-glycerol-3-phosphate 3-phosphatidyltransferase | Glycerol-3-phosphate + CDP-1,2-dianteisopentadecanoylglycerol <=> CMP + Dianteisopentadecanoylphosphatidylglycerophosphate | cytosol | 2.7.8.5 | 2069 | -
rxn10269_c0: anteisopentadecanoyl-Phosphatidylglycerophosphate phosphohydrolase | H2O + Dianteisopentadecanoylphosphatidylglycerophosphate => Phosphate + H+ + Dianteisopentadecanoylphosphatidylglycerol | cytosol | 3.1.3.27 | 2604 | -
rxn08551_c0: glycerol-3-phosphate acyltransferase (C18:0) | H+ + Glycerol-3-phosphate + Octadecanoyl-ACP => ACP + 1-octadecanoyl-sn-glycerol 3-phosphate | cytosol | 2.3.1.15 | 3918 | -
rxn05459_c0: stearyl-ACP:[acyl-carrier-protein] transferase | CoA + H+ + Octodecanoyl-ACP <=> strcoa + ACP | cytosol | 2.3.1.3 | 1663 | -
rxn08017_c0: acyl-[acyl-carrier-protein] synthetase  (n-C16:1) | ATP + ACP + hexadecenoate => PPi + AMP + 2 H+ + Hexadecenoyl-ACP | cytosol | 6.2.1.20 | 1665 | -
rxn08550_c0: glycerol-3-phosphate acyltransferase (C16:1) | 2 H+ + Glycerol-3-phosphate + Hexadecenoyl-ACP => ACP + 1-hexadec-9-enoyl-sn-glycerol 3-phosphate | cytosol | 2.3.1.15 | 3918 | -
rxn08020_c0: laurate-[acyl-carrier-protein] ligase | ATP + ddca + ACP => PPi + AMP + H+ + Dodecanoyl-ACP | cytosol | 6.2.1.20 | 1665 | -
rxn08546_c0: glycerol-3-phosphate acyltransferase (C12:0) | Glycerol-3-phosphate + Dodecanoyl-ACP => ACP + 1-dodecanoyl-sn-glycerol 3-phosphate | cytosol | 2.3.1.15 | 3918 or 1665 | -
rxn08015_c0: acyl-[acyl-carrier-protein] synthetase  (n-C14:1) | ATP + ACP + tetradecenoate => PPi + AMP + 2 H+ + Tetradecenoyl-ACP | cytosol | 6.2.1.20 | 1665 | -
rxn08548_c0: glycerol-3-phosphate acyltransferase (C14:1) | 2 H+ + Glycerol-3-phosphate + Tetradecenoyl-ACP => ACP + 1-tetradec-7-enoyl-sn-glycerol 3-phosphate | cytosol | 2.3.1.15 | 1665 or 3918 | -
bio1: GramNegativeBiomass | 0.031 DNA + 0.563 Protein + 0.21 mRNA + 0.00280458 CoA + 0.00280458 ACP + 0.00280458 NAD + 0.00280458 NADP + 0.00280458 K+ + 0.00280458 Mg + 0.00280458 fe3 + 0.00280458 Ca2+ + 0.00280458 Cl- + 0.00280458 Co2+ + 0.00280458 Cu2+ + 0.00280458 FAD + 0.00280458 Fe2+ + 0.00280458 Mn2+ + 0.00280458 Sulfate + 0.00280458 Zn2+ + 0.00280458 Pyridoxal phosphate + 0.00280458 Riboflavin + 0.00280458 S-Adenosyl-L-methionine + 0.00280458 10-Formyltetrahydrofolate + 0.00280458 Tetrahydrofolate + 0.00280458 5-Methyltetrahydrofolate + 0.00280458 GSH + 0.00280458 Heme + 0.00280458 Siroheme + 0.00280458 Spermidine + 0.00280458 Putrescine + 0.00280458 TPP + 0.00280458 Ubiquinone-8 + 0.00280458 2-Demethylmenaquinone 8 + 0.00280458 Menaquinone 8 + 0.00280458 Calomide + 0.00280458 BIOT + 0.00280458 UDP-N-acetylglucosamine + 0.00280458 FMN + 0.0311018 Stearoylcardiolipin (B. subtilis) + 0.0311018 Phosphatidylglycerol dioctadecanoyl + 0.0311018 phosphatidylethanolamine dioctadecanoyl + 0.0250024 core oligosaccharide lipid A + 0.0250024 Bactoprenyl diphosphate + 0.0250024 Peptidoglycan polymer (n subunits) + 40 ATP + 40 H2O => 0.00280458 apo-ACP + 39.9972 Phosphate + 0.00280458 Dimethylbenzimidazole + 0.00280458 Cobinamide + 0.0250024 Peptidoglycan polymer (n-1 subunits) + 40 ADP + 40 H+ + Biomass | cytosol | - | - | -
rxn10199_c0: Peptidoglycan subunit synthesis | Undecaprenyl-diphospho-N-acetylmuramoyl--N-acetylglucosamine-L-ala-D-glu-meso-2-6-diaminopimeloyl-D-ala-D-ala + Peptidoglycan polymer (n-1 subunits) <=> Bactoprenyl diphosphate + Peptidoglycan polymer (n subunits) | cytosol | - | 392 or 438 | -
rxn08798_c0: Lysophospholipase L1 (2-acylglycerophosphotidate, n-C14:1) (periplasm) | H2O + 1-tetradec-7-enoyl-sn-glycerol 3-phosphate => 2 H+ + Glycerol-3-phosphate + tetradecenoate | cytosol | 3.1.1.5 | 465 or 1262 or 2939 | -
rxn09111_c0: Phosphatidylglycerol synthase (n-C16:0) | Glycerol-3-phosphate + CDP-1,2-dihexadecanoylglycerol <=> CMP + Phosphatidylglycerophosphate dihexadecanoyl | cytosol | 2.7.8.5 | 2069 | -
rxn09104_c0: phosphatidylglycerol phosphate phosphatase (n-C16:0) | H2O + Phosphatidylglycerophosphate dihexadecanoyl => Phosphate + H+ + Phosphatidylglycerol dihexadecanoyl | cytosol | 3.1.3.27 | 2604 | -
rxn08120_c0: apolipoprotein N-acyltransferase (phosphatidylglycerol, periplasm) | applipoprotein + Phosphatidylglycerol dihexadecanoyl <=> H+ + Lipoprotein + 2-Acyl-sn-glycero-3-phosphoglycerol hexadecanoyl | cytosol | - | 1423 | -
rxn08119_c0: apolipoprotein N-acyltransferase (phosphatidylethanolamine, periplasm) | applipoprotein + phosphatidylethanolamine dihexadecanoyl <=> H+ + Lipoprotein + 2-Acyl-sn-glycero-3-phosphoethanolamine (n-C16:0) | cytosol | - | 1423 | -
rxn08848_c0: Lysophospholipase L2 (2-acylglycerophosphoglycerol, n-C16:0) | H2O + 2-Acyl-sn-glycero-3-phosphoglycerol hexadecanoyl <=> H+ + Palmitate + Glycerophosphoglycerol | cytosol | 3.1.1.5 | 465 or 1262 or 2939 | -
rxn08820_c0: Lysophospholipase L2 (2-acylglycerophosphotidate, n-C16:0) | H2O + 2-hexadecanoyl-sn-glycerol 3-phosphate <=> 2 H+ + Glycerol-3-phosphate + Palmitate | cytosol | 3.1.1.5 | 465 or 1262 or 2939 | -
rxn09114_c0: Phosphatidylglycerol synthase (n-C18:1) | Glycerol-3-phosphate + CDP-1,2-dioctadec-11-enoylglycerol <=> CMP + Phosphatidylglycerophosphate dioctadec-11-enoyl | cytosol | 2.7.8.5 | 2069 | -
rxn09107_c0: phosphatidylglycerol phosphate phosphatase (n-C18:1) | H2O + Phosphatidylglycerophosphate dioctadec-11-enoyl => Phosphate + H+ + Phosphatidylglycerol dioctadec-11-enoyl | cytosol | 3.1.3.27 | 2604 | -
rxn08822_c0: Lysophospholipase L2 (2-acylglycerophosphotidate, n-C18:0) | H2O + 2-octadecanoyl-sn-glycerol 3-phosphate <=> 2 H+ + Glycerol-3-phosphate + ocdca | cytosol | 3.1.1.5 | 465 or 1262 or 2939 | -
rxn10208_c0: isopentadecanoyl-glycerol-3-phosphate O-acyltransferase | Glycerol-3-phosphate + fa3coa => CoA + 1-isopentadecanoyl-sn-glycerol 3-phosphate | cytosol | 2.3.1.15 | 3918 | -
rxn08801_c0: Lysophospholipase L1 (2-acylglycerophosphotidate, n-C18:0) (periplasm) | H2O + 1-octadecanoyl-sn-glycerol 3-phosphate <=> H+ + Glycerol-3-phosphate + ocdca | cytosol | 3.1.1.5 | 465 or 1262 or 2939 | -
rxn10264_c0: isohexadecanoyl-CDPdiacylglycerol:sn-glycerol-3-phosphate 3-phosphatidyltransferase | Glycerol-3-phosphate + CDP-1,2-diisohexadecanoylglycerol <=> CMP + Diisohexadecanoylphosphatidylglycerophosphate | cytosol | 2.7.8.5 | 2069 | -
rxn10270_c0: isohexadecanoyl-Phosphatidylglycerophosphate phosphohydrolase | H2O + Diisohexadecanoylphosphatidylglycerophosphate => Phosphate + H+ + Diisohexadecanoylphosphatidylglycerol | cytosol | 3.1.3.27 | 2604 | -
rxn08821_c0: Lysophospholipase L2 (2-acylglycerophosphotidate, n-C16:1) | H2O + 2-hexadec-9-enoyl-sn-glycerol 3-phosphate <=> 2 H+ + Glycerol-3-phosphate + hexadecenoate | cytosol | 3.1.1.5 | 465 or 1262 or 2939 | -
rxn08557_c0: glycerol-3-phosphate dehydrogenase (menaquinone-8) | Glycerol-3-phosphate + Menaquinone 8 => Glycerone-phosphate + Menaquinol 8 | cytosol | 1.1.99.5 | 193 | -
rxn00743_c0: Glycerone phosphate phosphohydrolase (alkaline optimum) | H2O + Glycerone-phosphate => Phosphate + Glycerone | cytosol | 3.1.3.1, 3.1.3.2 | 2338 or 2948 or 2731 | -
rxn08527_c0: fumarate reductase | Fumarate + Menaquinol 8 <=> Succinate + Menaquinone 8 | cytosol | 1.3.99.1 | 1866 and 1865 | -
rxn08528_c0: fumarate reductase | Fumarate + 2-Demethylmenaquinol 8 <=> Succinate + 2-Demethylmenaquinone 8 | cytosol | 1.3.99.1 | 1866 and 1865 | -
rxn08976_c0: quinone reductase | NADH + H+ + 2-Demethylmenaquinone 8 => NAD + 2-Demethylmenaquinol 8 | cytosol | 1.6.5.2, 1.6.5.3 | 3764 | -
rxn08971_c0: NADH dehydrogenase (menaquinone-8 & 0 protons) | NADH + H+ + Menaquinone 8 => NAD + Menaquinol 8 | cytosol | 1.6.5.3 | 3764 | -
rxn08336_c0: dihydroorotic acid (menaquinone-8) | S-Dihydroorotate + Menaquinone 8 => Orotate + Menaquinol 8 | cytosol | 1.3.3.1 | 1954 | -
rxn08793_c0: L-Lactate dehydrogenase (menaquinone) | L-Lactate + Menaquinone 8 => Pyruvate + Menaquinol 8 | cytosol | 1.1.2.3 | 3189 or 3602 or 3221 | -
rxn00460_c0: UTP:pyruvate 2-O-phosphotransferase | Pyruvate + UTP => UDP + Phosphoenolpyruvate + H+ | cytosol | 2.7.1.40 | 2326 | -
rxn00411_c0: CTP:pyruvate 2-O-phosphotransferase | Pyruvate + CTP => Phosphoenolpyruvate + H+ + CDP | cytosol | 2.7.1.40 | 2326 | -
rxn09113_c0: Phosphatidylglycerol synthase (n-C18:0) | Glycerol-3-phosphate + CDP-1,2-dioctadecanoylglycerol <=> CMP + Phosphatidylglycerophosphate dioctadecanoyl | cytosol | 2.7.8.5 | 2069 | -
rxn09106_c0: phosphatidylglycerol phosphate phosphatase (n-C18:0) | H2O + Phosphatidylglycerophosphate dioctadecanoyl => Phosphate + H+ + Phosphatidylglycerol dioctadecanoyl | cytosol | 3.1.3.27 | 2604 | -
rxn08547_c0: glycerol-3-phosphate acyltransferase (C14:0) | Glycerol-3-phosphate + Myristoyl-ACP => ACP + 1-tetradecanoyl-sn-glycerol 3-phosphate | cytosol | 2.3.1.15 | 3918 | -
rxn08084_c0: 1-tetradecanoyl-sn-glycerol 3-phosphate O-acyltransferase (n-C14:0) | H+ + Myristoyl-ACP + 1-tetradecanoyl-sn-glycerol 3-phosphate => ACP + 1,2-ditetradecanoyl-sn-glycerol 3-phosphate | cytosol | 2.3.1.51 | 3084 | -
rxn08307_c0: CDP-diacylglycerol synthetase (n-C14:0) | CTP + 1,2-ditetradecanoyl-sn-glycerol 3-phosphate => PPi + H+ + CDP-1,2-ditetradecanoylglycerol | cytosol | 2.7.7.41 | 983 | -
rxn09206_c0: Phosphatidylserine syntase (n-C14:0) | L-Serine + CDP-1,2-ditetradecanoylglycerol => CMP + 2 H+ + phosphatidylserine ditetradecanoyl | cytosol | 2.7.8.8 | 2578 | -
rxn09198_c0: Phosphatidylserine decarboxylase (n-C14:0) | 2 H+ + phosphatidylserine ditetradecanoyl => CO2 + phosphatidylethanolamine ditetradecanoyl | cytosol | 4.1.1.65 | 480 | -
rxn09109_c0: Phosphatidylglycerol synthase (n-C14:0) | Glycerol-3-phosphate + CDP-1,2-ditetradecanoylglycerol <=> CMP + Phosphatidylglycerophosphate ditetradecanoyl | cytosol | 2.7.8.5 | 2069 | -
rxn09102_c0: phosphatidylglycerol phosphate phosphatase (n-C14:0) | H2O + Phosphatidylglycerophosphate ditetradecanoyl => Phosphate + H+ + Phosphatidylglycerol ditetradecanoyl | cytosol | 3.1.3.27 | 2604 | -
rxn08797_c0: Lysophospholipase L1 (2-acylglycerophosphotidate, n-C14:0) (periplasm) | H2O + 1-tetradecanoyl-sn-glycerol 3-phosphate <=> H+ + Glycerol-3-phosphate + Myristic acid | cytosol | 3.1.1.5 | 465 or 1262 or 2939 | -
rxn10207_c0: isotetradecanoyl-glycerol-3-phosphate O-acyltransferase | Glycerol-3-phosphate + fa1coa => CoA + 1-isotetradecanoyl-sn-glycerol 3-phosphate | cytosol | 2.3.1.15 | 3918 | -
rxn10203_c0: myristoyl-glycerol-3-phosphate O-acyltransferase | Glycerol-3-phosphate + Myristoyl-CoA => CoA + 1-tetradecanoyl-sn-glycerol 3-phosphate | cytosol | 2.3.1.15 | 3918 | -
rxn08552_c0: glycerol-3-phosphate acyltransferase (C18:1) | 2 H+ + Glycerol-3-phosphate + Octadecenoyl-ACP => ACP + 1-octadec-11-enoyl-sn-glycerol 3-phosphate | cytosol | 2.3.1.15 | 3918 | -
rxn08089_c0: 1-octadec-7-enoyl-sn-glycerol 3-phosphate O-acyltransferase (n-C18:1) | H+ + Octadecenoyl-ACP + 1-octadec-11-enoyl-sn-glycerol 3-phosphate => ACP + 1,2-dioctadec-11-enoyl-sn-glycerol 3-phosphate | cytosol | 2.3.1.51 | 3084 | -
rxn08300_c0: diacylglycerol kinase (n-C18:1) | ATP + 1,2-Diacyl-sn-glycerol dioctadec-11-enoyl <=> ADP + 1,2-dioctadec-11-enoyl-sn-glycerol 3-phosphate | cytosol | 2.7.1.107 | 2042 or 292 | -
rxn08312_c0: CDP-diacylglycerol synthetase (n-C18:1) | CTP + 1,2-dioctadec-11-enoyl-sn-glycerol 3-phosphate => PPi + H+ + CDP-1,2-dioctadec-11-enoylglycerol | cytosol | 2.7.7.41 | 983 | -
rxn09211_c0: Phosphatidylserine syntase (n-C18:1) | L-Serine + CDP-1,2-dioctadec-11-enoylglycerol => CMP + 2 H+ + phosphatidylserine dioctadec-11-enoyl | cytosol | 2.7.8.8 | 2578 | -
rxn09203_c0: Phosphatidylserine decarboxylase (n-C18:1) | 2 H+ + phosphatidylserine dioctadec-11-enoyl => CO2 + phosphatidylethanolamine dioctadec-11-enoyl | cytosol | 4.1.1.65 | 480 | -
rxn09110_c0: Phosphatidylglycerol synthase (n-C14:1) | Glycerol-3-phosphate + CDP-1,2-ditetradec-7-enoylglycerol <=> CMP + Phosphatidylglycerophosphate ditetradec-7-enoyl | cytosol | 2.7.8.5 | 2069 | -
rxn09103_c0: phosphatidylglycerol phosphate phosphatase (n-C14:1) | H2O + Phosphatidylglycerophosphate ditetradec-7-enoyl => Phosphate + H+ + Phosphatidylglycerol ditetradec-7-enoyl | cytosol | 3.1.3.27 | 2604 | -
rxn08818_c0: Lysophospholipase L2 (2-acylglycerophosphotidate, n-C14:0) | H2O + 2-tetradecanoyl-sn-glycerol 3-phosphate <=> 2 H+ + Glycerol-3-phosphate + Myristic acid | cytosol | 3.1.1.5 | 465 or 1262 or 2939 | -
rxn08668_c0: Glycerophosphodiester phosphodiesterase (Glycerophosphoserine) | H2O + Glycerophosphoserine <=> L-Serine + H+ + Glycerol-3-phosphate | cytosol | 3.1.4.46 | 478 | -
rxn10231_c0: isohexadecanoyl-CDPdiacylglycerol-serine O-phosphatidyltransferase | L-Serine + CDP-1,2-diisohexadecanoylglycerol => CMP + 2 H+ + Diisohexadecanoylphosphatidylserine | cytosol | 2.7.8.8 | 2578 | -
rxn10237_c0: isohexadecanoyl-phosphatidylserine decarboxylase | 2 H+ + Diisohexadecanoylphosphatidylserine => CO2 + Diisohexadecanoylphosphatidylethanolamine | cytosol | 4.1.1.65 | 480 | -
rxn10228_c0: isotetradecanoyl-CDPdiacylglycerol-serine O-phosphatidyltransferase | L-Serine + CDP-1,2-diisotetradecanoylglycerol => CMP + 2 H+ + Diisotetradecanoylphosphatidylserine | cytosol | 2.7.8.8 | 2578 | -
rxn10234_c0: isotetradecanoyl-phosphatidylserine decarboxylase | 2 H+ + Diisotetradecanoylphosphatidylserine => CO2 + Diisotetradecanoylphosphatidylethanolamine | cytosol | 4.1.1.65 | 480 | -
rxn09209_c0: Phosphatidylserine syntase (n-C16:1) | L-Serine + CDP-1,2-dihexadec-9-enoylglycerol => CMP + 2 H+ + phosphatidylserine dihexadec-9-enoyl | cytosol | 2.7.8.8 | 2578 | -
rxn09201_c0: Phosphatidylserine decarboxylase (n-C16:1) | 2 H+ + phosphatidylserine dihexadec-9-enoyl => CO2 + phosphatidylethanolamine dihexadec-9enoyl | cytosol | 4.1.1.65 | 480 | -
rxn10230_c0: anteisopentadecanoyl-CDPdiacylglycerol-serine O-phosphatidyltransferase | L-Serine + CDP-1,2-dianteisopentadecanoylglycerol => CMP + 2 H+ + Dianteisopentadecanoylphosphatidylserine | cytosol | 2.7.8.8 | 2578 | -
rxn10236_c0: anteisopentadecanoyl-phosphatidylserine decarboxylase | 2 H+ + Dianteisopentadecanoylphosphatidylserine => CO2 + Dianteisopentadecanoylphosphatidylethanolamine | cytosol | 4.1.1.65 | 480 | -
rxn10227_c0: anteisoheptadecanoyl-CDPdiacylglycerol-serine O-phosphatidyltransferase | L-Serine + CDP-1,2-dianteisoheptadecanoylglycerol => CMP + 2 H+ + Dianteisoheptadecanoylphosphatidylserine | cytosol | 2.7.8.8 | 2578 | -
rxn10233_c0: anteisoheptadecanoyl-phosphatidylserine decarboxylase | 2 H+ + Dianteisoheptadecanoylphosphatidylserine => CO2 + Dianteisoheptadecanoylphosphatidylethanolamine | cytosol | 4.1.1.65 | 480 | -
rxn09210_c0: Phosphatidylserine syntase (n-C18:0) | L-Serine + CDP-1,2-dioctadecanoylglycerol => CMP + 2 H+ + phosphatidylserine dioctadecanoyl | cytosol | 2.7.8.8 | 2578 | -
rxn09202_c0: Phosphatidylserine decarboxylase (n-C18:0) | 2 H+ + phosphatidylserine dioctadecanoyl => CO2 + phosphatidylethanolamine dioctadecanoyl | cytosol | 4.1.1.65 | 480 | -
rxn09205_c0: Phosphatidylserine syntase (n-C12:0) | L-Serine + CDP-1,2-didodecanoylglycerol => CMP + 2 H+ + phosphatidylserine didodecanoyl | cytosol | 2.7.8.8 | 2578 | -
rxn09197_c0: Phosphatidylserine decarboxylase (n-C12:0) | 2 H+ + phosphatidylserine didodecanoyl => CO2 + phosphatidylethanolamine didodecanoyl | cytosol | 4.1.1.65 | 480 | -
rxn10229_c0: isopentadecanoyl-CDPdiacylglycerol-serine O-phosphatidyltransferase | L-Serine + CDP-1,2-diisopentadecanoylglycerol => CMP + 2 H+ + Diisopentadecanoylphosphatidylserine | cytosol | 2.7.8.8 | 2578 | -
rxn10235_c0: isopentadecanoyl-phosphatidylserine decarboxylase | 2 H+ + Diisopentadecanoylphosphatidylserine => CO2 + Diisopentadecanoylphosphatidylethanolamine | cytosol | 4.1.1.65 | 480 | -
rxn10226_c0: isoheptadecanoyl-CDPdiacylglycerol-serine O-phosphatidyltransferase | L-Serine + CDP-1,2-diisoheptadecanoylglycerol => CMP + 2 H+ + Diisoheptadecanoylphosphatidylserine | cytosol | 2.7.8.8 | 2578 | -
rxn10232_c0: isoheptadecanoyl-phosphatidylserine decarboxylase | 2 H+ + Diisoheptadecanoylphosphatidylserine => CO2 + Diisoheptadecanoylphosphatidylethanolamine | cytosol | 4.1.1.65 | 480 | -
rxn09207_c0: Phosphatidylserine syntase (n-C14:1) | L-Serine + CDP-1,2-ditetradec-7-enoylglycerol => CMP + 2 H+ + phosphatidylserine ditetradec-7-enoyl | cytosol | 2.7.8.8 | 2578 | -
rxn09199_c0: Phosphatidylserine decarboxylase (n-C14:1) | 2 H+ + phosphatidylserine ditetradec-7-enoyl => CO2 + phosphatidylethanolamine ditetradec-7-enoyl | cytosol | 4.1.1.65 | 480 | -
rxn09208_c0: Phosphatidylserine syntase (n-C16:0) | L-Serine + CDP-1,2-dihexadecanoylglycerol => CMP + 2 H+ + phosphatidylserine dihexadecanoyl | cytosol | 2.7.8.8 | 2578 | -
rxn09200_c0: Phosphatidylserine decarboxylase (n-C16:0) | 2 H+ + phosphatidylserine dihexadecanoyl => CO2 + phosphatidylethanolamine dihexadecanoyl | cytosol | 4.1.1.65 | 480 | -
rxn05296_c0: Protein synthesis (B. subtilis) | 0.388589 L-Glutamate + 0.904338 Glycine + 0.759012 L-Alanine + 0.506271 L-Lysine + 0.356206 L-Aspartate + 0.437557 L-Arginine + 0.388589 L-Glutamine + 0.318295 L-Serine + 0.226677 L-Methionine + 0.0837204 L-Tryptophan + 0.274066 L-Phenylalanine + 0.21404 L-Tyrosine + 0.135058 L-Cysteine + 0.665814 L-Leucine + 0.140587 L-Histidine + 0.326983 L-Proline + 0.356206 L-Asparagine + 0.624744 L-Valine + 0.374372 L-Threonine + 0.428869 L-Isoleucine <=> Protein + 7.91 H2O | cytosol | - | (2689 and 1182 and 2406 and 5 and 3696 and 2415 and 3614 and 369 and 561 and 3474 and 3476 and 978 and 716 and 3479 and 1541 and 1538 and 3471 and 793 and 1289 and 373 and 1660 and 1540 and 370 and 365 and 792 and 366 and 3090 and 3045 and 1159 and 3482 and 4011 and 3695 and 424 and 368 and 3480 and 2652 and 3473 and 1271 and 367 and 1780 and 51 and 1100 and 372 and 18 and 2655 and 375 and 1268 and 3615 and 3477 and 6 and 1327 and 3478 and 3697 and 3609 and 1572 and 1702 and 3475 and 3467 and 3469 and 1354 and 3546 and 50 and 3610 and 1571 and 3470 and 371 and 2091 and 374 and 560 and 3481) or 994 or 1445 or 3616 or 3613 | -
rxn10206_c0: anteisoheptadecanoyl-glycerol-3-phosphate O-acyltransferase | Glycerol-3-phosphate + fa12coa => CoA + 1-anteisoheptadecanoyl-sn-glycerol 3-phosphate | cytosol | 2.3.1.15 | 3918 | -
rxn10202_c0: glycerol-3-phosphate: acyl-coa acyltransferase (16:0) | H+ + Glycerol-3-phosphate + Palmitoyl-CoA => CoA + 1-hexadecanoyl-sn-glycerol 3-phosphate | cytosol | 2.3.1.15 | 3918 | -
rxn10260_c0: anteisoheptadecanoyl-CDPdiacylglycerol:sn-glycerol-3-phosphate 3-phosphatidyltransferase | Glycerol-3-phosphate + CDP-1,2-dianteisoheptadecanoylglycerol <=> CMP + Dianteisoheptadecanoylphosphatidylglycerophosphate | cytosol | 2.7.8.5 | 2069 | -
rxn10266_c0: anteisoheptadecanoyl-Phosphatidylglycerophosphate phosphohydrolase | H2O + Dianteisoheptadecanoylphosphatidylglycerophosphate => Phosphate + H+ + Dianteisoheptadecanoylphosphatidylglycerol | cytosol | 3.1.3.27 | 2604 | -
rxn10259_c0: isoheptadecanoyl-CDPdiacylglycerol:sn-glycerol-3-phosphate 3-phosphatidyltransferase | Glycerol-3-phosphate + CDP-1,2-diisoheptadecanoylglycerol <=> CMP + Diisoheptadecanoylphosphatidylglycerophosphate | cytosol | 2.7.8.5 | 2069 | -
rxn10265_c0: isoheptadecanoyl-Phosphatidylglycerophosphate phosphohydrolase | H2O + Diisoheptadecanoylphosphatidylglycerophosphate => Phosphate + H+ + Diisoheptadecanoylphosphatidylglycerol | cytosol | 3.1.3.27 | 2604 | -
rxn08549_c0: glycerol-3-phosphate acyltransferase (C16:0) | 2 H+ + Glycerol-3-phosphate + Palmitoyl-ACP => ACP + 1-hexadecanoyl-sn-glycerol 3-phosphate | cytosol | 2.3.1.15 | 3918 or 1665 | -
rxn08800_c0: Lysophospholipase L1 (2-acylglycerophosphotidate, n-C16:1) (periplasm) | H2O + 1-hexadec-9-enoyl-sn-glycerol 3-phosphate <=> 2 H+ + Glycerol-3-phosphate + hexadecenoate | cytosol | 3.1.1.5 | 465 or 1262 or 2939 | -
rxn10261_c0: isotetradecanoyl-CDPdiacylglycerol:sn-glycerol-3-phosphate 3-phosphatidyltransferase | Glycerol-3-phosphate + CDP-1,2-diisotetradecanoylglycerol <=> CMP + Diisotetradecanoylphosphatidylglycerophosphate | cytosol | 2.7.8.5 | 2069 | -
rxn10267_c0: isotetradecanoyl-Phosphatidylglycerophosphate phosphohydrolase | H2O + Diisotetradecanoylphosphatidylglycerophosphate => Phosphate + H+ + Diisotetradecanoylphosphatidylglycerol | cytosol | 3.1.3.27 | 2604 | -
rxn09108_c0: Phosphatidylglycerol synthase (n-C12:0) | Glycerol-3-phosphate + CDP-1,2-didodecanoylglycerol <=> CMP + Phosphatidylglycerophosphate didodecanoyl | cytosol | 2.7.8.5 | 2069 | -
rxn09101_c0: phosphatidylglycerol phosphate phosphatase (n-C14:0) | H2O + Phosphatidylglycerophosphate didodecanoyl => Phosphate + H+ + Phosphatidylglycerol didodecanoyl | cytosol | 3.1.3.27 | 2604 | -
rxn09112_c0: Phosphatidylglycerol synthase (n-C16:1) | Glycerol-3-phosphate + CDP-1,2-dihexadec-9-enoylglycerol <=> CMP + Phosphatidylglycerophosphate dihexadec-9-enoyl | cytosol | 2.7.8.5 | 2069 | -
rxn09105_c0: phosphatidylglycerol phosphate phosphatase (n-C16:1) | H2O + Phosphatidylglycerophosphate dihexadec-9-enoyl => Phosphate + H+ + Phosphatidylglycerol dihexadec-9-enoyl | cytosol | 3.1.3.27 | 2604 | -
rxn08814_c0: Lysophospholipase L1 (2-acylglycerophosphoglycerol, n-C16:1) (periplasm) | H2O + 1-Acyl-sn-glycero-3-phosphoglycerol hexadec-9-enoyl <=> H+ + Glycerophosphoglycerol + hexadecenoate | cytosol | 3.1.1.5 | 465 or 1262 or 2939 | -
rxn08669_c0: Glycerophosphodiester phosphodiesterase (Glycerophosphoglycerol) | H2O + Glycerophosphoglycerol => H+ + Glycerol-3-phosphate + Glycerol | cytosol | 3.1.4.46 | 478 | -
rxn08845_c0: Lysophospholipase L2 (2-acylglycerophosphoglycerol, n-C12:0) | H2O + 2-Acyl-sn-glycero-3-phosphoglycerol dodecanoyl <=> H+ + ddca + Glycerophosphoglycerol | cytosol | 3.1.1.5 | 465 or 1262 or 2939 | -
rxn08803_c0: Lysophospholipase L1 (2-acylglycerophosphoethanolamine, n-C12:0) (periplasm) | H2O + 1-Acyl-sn-glycero-3-phosphoethanolamine dodecanoyl <=> H+ + Glycerophosphoethanolamine + ddca | cytosol | 3.1.1.5 | 465 or 1262 or 2939 | -
rxn08844_c0: Lysophospholipase L2 (2-acylglycerophosphoethanolamine, n-C18:1) | H2O + 2-Acyl-sn-glycero-3-phosphoethanolamine octadec-11-enoyl <=> H+ + Glycerophosphoethanolamine + octadecenoate | cytosol | 3.1.1.5 | 465 or 1262 or 2939 | -
rxn08843_c0: Lysophospholipase L2 (2-acylglycerophosphoethanolamine, n-C18:0) | H2O + 2-Acyl-sn-glycero-3-phosphoethanolamine (n-C18:0) <=> H+ + Glycerophosphoethanolamine + ocdca | cytosol | 3.1.1.5 | 465 or 1262 or 2939 | -
rxn08804_c0: Lysophospholipase L1 (2-acylglycerophosphoethanolamine, n-C14:0) (periplasm) | H2O + 1-Acyl-sn-glycero-3-phosphoethanolamine tetradecanoyl <=> H+ + Glycerophosphoethanolamine + Myristic acid | cytosol | 3.1.1.5 | 465 or 1262 or 2939 | -
rxn08806_c0: Lysophospholipase L1 (2-acylglycerophosphoethanolamine, n-C16:0) (periplasm) | H2O + 1-Acyl-sn-glycero-3-phosphoethanolamine hexadecanoyl <=> H+ + Palmitate + Glycerophosphoethanolamine | cytosol | 3.1.1.5 | 465 or 1262 or 2939 | -
rxn08813_c0: Lysophospholipase L1 (2-acylglycerophosphoglycerol, n-C16:0) (periplasm) | H2O + 1-Acyl-sn-glycero-3-phosphoglycerol hexadecanoyl <=> H+ + Palmitate + Glycerophosphoglycerol | cytosol | 3.1.1.5 | 465 or 1262 or 2939 | -
rxn08815_c0: Lysophospholipase L1 (2-acylglycerophosphoglycerol, n-C18:0) (periplasm) | H2O + 1-Acyl-sn-glycero-3-phosphoglycerol octadecanoyl <=> H+ + ocdca + Glycerophosphoglycerol | cytosol | 3.1.1.5 | 465 or 1262 or 2939 | -
rxn09128_c0: Phospholipase A1 (phosphatidate, n-C18:0) (periplasm) | H2O + 1,2-dioctadecanoyl-sn-glycerol 3-phosphate <=> H+ + ocdca + 2-octadecanoyl-sn-glycerol 3-phosphate | cytosol | 3.1.1.32 | 2676 | -
rxn08850_c0: Lysophospholipase L2 (2-acylglycerophosphoglycerol, n-C18:0) | H2O + 2-Acyl-sn-glycero-3-phosphoglycerol octadecanoyl <=> H+ + ocdca + Glycerophosphoglycerol | cytosol | 3.1.1.5 | 465 or 1262 or 2939 | -
rxn08812_c0: Lysophospholipase L1 (2-acylglycerophosphoglycerol, n-C14:1) (periplasm) | H2O + 1-Acyl-sn-glycero-3-phosphoglycerol tetradec-7-enoyl <=> H+ + Glycerophosphoglycerol + tetradecenoate | cytosol | 3.1.1.5 | 465 or 1262 or 2939 | -
rxn08846_c0: Lysophospholipase L2 (2-acylglycerophosphoglycerol, n-C14:0) | H2O + 2-Acyl-sn-glycero-3-phosphoglycerol tetradecanoyl <=> H+ + Glycerophosphoglycerol + Myristic acid | cytosol | 3.1.1.5 | 465 or 1262 or 2939 | -
rxn08851_c0: Lysophospholipase L2 (2-acylglycerophosphoglycerol, n-C18:1) | H2O + 2-Acyl-sn-glycero-3-phosphoglycerol octadec-11-enoyl <=> H+ + Glycerophosphoglycerol + octadecenoate | cytosol | 3.1.1.5 | 465 or 1262 or 2939 | -
rxn08810_c0: Lysophospholipase L1 (2-acylglycerophosphoglycerol, n-C12:0) (periplasm) | H2O + 1-Acyl-sn-glycero-3-phosphoglycerol dodecanoyl <=> H+ + ddca + Glycerophosphoglycerol | cytosol | 3.1.1.5 | 465 or 1262 or 2939 | -
rxn08811_c0: Lysophospholipase L1 (2-acylglycerophosphoglycerol, n-C14:0) (periplasm) | H2O + 1-Acyl-sn-glycero-3-phosphoglycerol tetradecanoyl <=> H+ + Glycerophosphoglycerol + Myristic acid | cytosol | 3.1.1.5 | 465 or 1262 or 2939 | -
rxn08816_c0: Lysophospholipase L1 (2-acylglycerophosphoglycerol, n-C18:1) (periplasm) | H2O + 1-Acyl-sn-glycero-3-phosphoglycerol octadec-11-enoyl <=> H+ + Glycerophosphoglycerol + octadecenoate | cytosol | 3.1.1.5 | 465 or 1262 or 2939 | -
rxn08849_c0: Lysophospholipase L2 (2-acylglycerophosphoglycerol, n-C16:1) | H2O + 2-Acyl-sn-glycero-3-phosphoglycerol hexadec-9-enoyl <=> H+ + Glycerophosphoglycerol + hexadecenoate | cytosol | 3.1.1.5 | 465 or 1262 or 2939 | -
rxn09450_c0: fatty-acid--CoA ligase (hexadecenoate), peroxisomal | ATP + CoA + hexadecenoate => PPi + AMP + Hexadecenoyl-CoA | cytosol | - | 2502 or 3251 or 2279 or 2454 or 744 or 2455 or 781 | -
rxn08842_c0: Lysophospholipase L2 (2-acylglycerophosphoethanolamine, n-C16:1) | H2O + 2-Acyl-sn-glycero-3-phosphoethanolamine hexadec-9-enoyl <=> H+ + Glycerophosphoethanolamine + hexadecenoate | cytosol | 3.1.1.5 | 465 or 1262 or 2939 | -
rxn08805_c0: Lysophospholipase L1 (2-acylglycerophosphoethanolamine, n-C14:1) (periplasm) | H2O + 1-Acyl-sn-glycero-3-phosphoethanolamine tetradec-7-enoyl <=> H+ + Glycerophosphoethanolamine + tetradecenoate | cytosol | 3.1.1.5 | 465 or 1262 or 2939 | -
rxn09448_c0: fatty-acid--CoA ligase (octadecenoate) | ATP + CoA + octadecenoate => PPi + AMP + Octadecenoyl-CoA | cytosol | - | 2502 or 3251 or 2279 or 2454 or 744 or 2455 or 781 | -
rxn12637_c0: aminopeptidase | H2O + gly-asp-L <=> Glycine + L-Aspartate | cytosol | 3.4.13.18 | 1614 or 1614 or 3567 or 2371 or 1948 or 977 or 3092 or 3178 | -
rxn12846_c0: Gly-Phe aminopeptidase | H2O + Gly-Phe <=> Glycine + L-Phenylalanine | cytosol | 3.4.11.2 | 1614 or 1614 or 3567 or 2371 or 1948 or 977 or 3092 or 3178 | -
rxn12641_c0: aminopeptidase | H2O + L-alanylglycine <=> Glycine + L-Alanine | cytosol | 3.4.13.18 | 1614 or 1614 or 3567 or 2371 or 1948 or 977 or 3092 or 3178 | -
rxn12847_c0: Gly-Try aminopeptidase | H2O + Gly-Tyr <=> Glycine + L-Tyrosine | cytosol | 3.4.11.2 | 1614 or 1614 or 3567 or 2371 or 1948 or 977 or 3092 or 3178 | -
rxn12646_c0: aminopeptidase | H2O + Gly-Gln <=> Glycine + L-Glutamine | cytosol | 3.4.13.18 | 1614 or 1614 or 3567 or 2371 or 1948 or 977 or 3092 or 3178 | -
rxn12844_c0: Gly-Cys aminopeptidase | H2O + Gly-Cys <=> Glycine + L-Cysteine | cytosol | 3.4.11.2 | 1614 or 1614 or 3567 or 2371 or 1948 or 977 or 3092 or 3178 | -
rxn12634_c0: methionyl aminopeptidase | H2O + gly-glu-L <=> L-Glutamate + Glycine | cytosol | - | 1614 or 1614 or 3567 or 2371 or 1948 or 977 or 3092 or 3178 | -
rxn01210_c0: 10-Formyltetrahydrofolate:L-glutamate ligase (ADP-forming) | ATP + L-Glutamate + 10-Formyltetrahydrofolate => ADP + Phosphate + H+ + 10-Formyl-THF-L-glutamate | cytosol | 6.3.2.12, 6.3.2.17 | 2442 and 2442 | -